SRR9205963.asm1 (Gibbons-Lab/2021_microbiome_course_data): Aromatic Compound degradation
Organism: an organism or community that the file does not name
5 reactions and 2 genes.
The model file names no subsystems; reactions are grouped by the subsystem or pathway that their identifiers have in BiGG, VMH, KEGG or MetaCyc, so a group may be only a fragment of its pathway.

1. Benzoate CoA ligase, EC 6.2.1.25
   ATP + Benzoate + Coenzyme A + 4 H+ -> AMP + Benzoyl-CoA + Diphosphate  (cytosol)
   Genes: k141_63_53

2. Benzoylsuccinyl-CoA thiolase
   Coenzyme A + 4 H+ + O-Succinylbenzoyl-CoA <-> Benzoyl-CoA + Succinyl-CoA  (cytosol)

3. Succinyl:benzoate CoA transferase
   Benzoate + 4 H+ + Succinyl-CoA <-> Benzoyl-CoA + Succinate  (cytosol)
   Genes: k141_53_4

4. Succinyl:4-hydroxybenzoate CoA transferase
   4-Hydroxybenzoate + Succinyl-CoA <-> 4 hydroxybenoyl CoA + Succinate  (cytosol)
   Genes: k141_53_4

5. 4-hydroxybenzoate--coenzyme A ligase, EC 6.2.1.27
   4-Hydroxybenzoate + ATP + Coenzyme A -> 4 hydroxybenoyl CoA + AMP + Diphosphate  (cytosol)
   Genes: k141_63_53